A KEGG organism pathway
Organism: Plasmodium falciparum HB3 (Eukaryotes > Protists > Alveolates > Apicomplexans)
Projected from a reference pathway through KEGG orthologs, so not all of it need apply to this organism.

## Interactions and regulation (reference wiring, genes placed by orthology)
* PFHG_01225 [RAD50] binds PFHG_00360 [MRE11].

## Genes
* PFHG_00925: hypothetical protein similar to single-strand binding protein [K03111]
* PFHG_01225: hypothetical protein similar to DNA repair protein [K10866; EC 3.6.-.-]
* PFHG_00360: conserved hypothetical protein [K10865]
* PFHG_01249: hypothetical protein [K10881]
* PFHG_03411: conserved hypothetical protein [K07466]
* PFHG_04408: DNA repair protein RAD51 [K04482]
* PFHG_02617: DNA polymerase delta catalytic subunit [K02327; EC 2.7.7.7]
* PFHG_01080: conserved hypothetical protein [K02328]
* PFHG_02414: hypothetical protein similar to DNA topoisomerase iii [K03165; EC 5.6.2.1]

The pathway described above: Homologous recombination - Plasmodium falciparum HB3
KEGG pathway pfh03440
Class: Genetic Information Processing > Replication and repair
